One subsystem of Arnold2014_WT_Cntl_Loopless (HAHerrmann/FluxSamplingCol0Fum2), a genome-scale metabolic model of Arabidopsis thaliana: 5 reactions and 15 genes.

- Glucose 6-phosphate + Nicotinamide adenine dinucleotide phosphate -> Glucono-delta-lactone-6-phosphate + Nicotinamide adenine dinucleotide phosphate - reduced + H+, proton in the chloroplast. G6P dehydrogenase (EC 1.1.1.49), encoded by G6PD2 [AT5G13110] or G6PD3 [AT1G24280] or G6PD5 [AT3G27300] or G6PD1 [AT5G35790] or G6PD4 [AT1G09420]. Closed in the default model.
- Glucono-delta-lactone-6-phosphate + H2O, water -> H+, proton + 6-Phospho-D-gluconate in the chloroplast. 6-Phosphogluconolactonase (EC 3.1.1.31), encoded by PGL1 [AT1G13700] or PGL2 [AT3G49360] or PGL5 [AT5G24420] or PGL4 [AT5G24410] or EMB2024 [AT5G24400]. Closed in the default model.
- 6-Phospho-D-gluconate + Nicotinamide adenine dinucleotide -> CO2, carbon dioxide + Ribulose 5-phosphate + Nicotinamide adenine dinucleotide - reduced in the chloroplast. 6PG dehydrogenase (EC 1.1.1.44), encoded by AT3G02360 or AT1G64190 or AT5G41670. Closed in the default model.
- 6-Phospho-D-gluconate + Nicotinamide adenine dinucleotide phosphate -> Nicotinamide adenine dinucleotide phosphate - reduced + Ribulose 5-phosphate + CO2, carbon dioxide in the chloroplast. 6PG dehydrogenase (EC 1.1.1.44), encoded by AT3G02360 or AT1G64190 or AT5G41670. Closed in the default model.
- Sedoheptulose 7-phosphate + Glyceraldehyde 3-phosphate -> Fructose 6-phosphate + Erythrose 4-phosphate in the chloroplast. Transaldolase (EC 2.2.1.2), encoded by TRA2 [AT5G13420] or AT1G12230. Closed in the default model.

Genes: G6PD2, G6PD3, G6PD5, G6PD1, G6PD4, PGL1, PGL2, PGL5, PGL4, EMB2024, AT3G02360, AT1G64190, AT5G41670, TRA2, AT1G12230

Subsystem: pentose phosphate pathway